One subsystem of reduced_model_S22 (LewisLabUCSD/iCHO3K), a genome-scale metabolic model of an organism or community that the file does not name: 30 reactions and 30 genes.

- proton + s-adenosyl-l-methionine -> s-adenosylmethioninamine + co2 in the cytosol. adenosylmethionine decarboxylase (EC 4.1.1.50), encoded by Amd1 or LOC100769515.
- l-argininium(1+) + proton + nicotinamide adenine dinucleotide - reduced + o2 <-> h2o + nicotinamide adenine dinucleotide + n-(omega)-hydroxyarginine in the cytosol. GAUGE-R10107, no gene assigned.
- proton + ornithine -> co2 + putrescine in the extracellular space. L-Ornithine Carboxy-Lyase (Putrescine-Forming), encoded by Odc1.
- phosphate + 5-methylthioadenosine -> 5-methylthio-5-deoxy-d-ribose 1-phosphate + adenine in the cytosol. 5'-methylthioadenosine phosphorylase (EC 2.4.2.28), encoded by Mtap.
- 5-methylthio-5-deoxy-d-ribose 1-phosphate <-> 5-methylthio-5-deoxy-d-ribulose 1-phosphate in the cytosol. 5-methylthioribose-1-phosphate isomerase (EC 5.3.1.23), encoded by Mri1.
- 5-methylthio-5-deoxy-d-ribulose 1-phosphate -> h2o + 2,3-diketo-5-methylthio-1-phosphopentane in the cytosol. 5-Methylthio-5-deoxy-D-ribulose 1-phosphate dehydratase (EC 4.2.1.109), encoded by Apip.
- h2o + 2,3-diketo-5-methylthio-1-phosphopentane -> proton + 1,2-dihydroxy-5-(methylthio)pent-1-en-3-one + phosphate in the cytosol. Enolase-phosphatase E1 (EC 3.1.3.77), encoded by Enoph1.
- o2 + 1,2-dihydroxy-5-(methylthio)pent-1-en-3-one -> proton + 2-keto-4-methylthiobutyrate + formate in the cytosol. 1;2-dihydroxy-3-keto-5-methylthiopentene dioxygenase (EC 1.13.11.54), encoded by Adi1 or LOC100754671.
- 2 proton + l-glutamine + 2-keto-4-methylthiobutyrate -> l-glutamate(1-) + l-methionine in the cytosol. 2-keto-4-methylthiobutyrate transamination, no gene assigned.
- h2o + o2 + putrescine -> ammonium + hydrogen peroxide + 4-aminobutanal in the cytosol. Putrescine:oxygen oxidoreductase (deaminating) (EC 1.4.3.10, 1.4.3.22, 1.4.3.6), encoded by LOC100771382 or Aoc3 or Aoc2 or LOC100763954.
- 2 l-argininium(1+) + 4 o2 + 3 nicotinamide adenine dinucleotide phosphate - reduced -> 2 l-citrulline + 4 h2o + 3 nicotinamide adenine dinucleotide phosphate + 2 nitric oxide in the cytosol. L-Arginine, NADPH:Oxygen Oxidoreductase (Nitric-Oxide-Forming), encoded by Nos2 or Nos1 or Nos3.
- 4 hydroxy 2 oxoglutarate c5h4o6 <-> glyoxylate + pyruvate in the mitochondrion. 2-dehydro-3-deoxy-phosphogluconate aldolase, mitochondrial (EC 4.1.3.16, 4.1.3.42), encoded by Hoga1.
- oxaloacetate + l erythro 4 hydroxyglutamate c5h8no5 -> l-aspartate(1-) + 4 hydroxy 2 oxoglutarate c5h4o6 in the mitochondrion. L-erythro-4-Hydroxyglutamate:2-oxoglutarate aminotransferase 2, mitochondrial, encoded by Got2.
- 2-oxoglutarate + l erythro 4 hydroxyglutamate c5h8no5 -> l-glutamate(1-) + 4 hydroxy 2 oxoglutarate c5h4o6 in the mitochondrion. L-erythro-4-Hydroxyglutamate:2-oxoglutarate aminotransferase, mitochondrial (EC 2.6.1.23), encoded by Got2.
- o2 + 2-oxoglutarate + l-proline -> co2 + trans 4 hydroxy l proline c5h9no3 + succinate in the cytosol. L-Proline, 2-Oxoglutarate:Oxygen Oxidoreductase (4-Hydroxylating), encoded by P4ha2 or P4ha1 or P4ha3.
- nicotinamide adenine dinucleotide + trans 4 hydroxy l proline c5h9no3 <-> 2 proton + nicotinamide adenine dinucleotide - reduced + l 1 pyrroline 3 hydroxy 5 carboxylate c5h6no3 in the cytosol. trans-4-Hydroxy-L-proline:NAD+ 5-oxidoreductase Arginine and proline metabolism EC:1.5.1.2, encoded by Pycr2 or Pycr1.
- nicotinamide adenine dinucleotide phosphate + trans 4 hydroxy l proline c5h9no3 <-> 2 proton + l 1 pyrroline 3 hydroxy 5 carboxylate c5h6no3 + nicotinamide adenine dinucleotide phosphate - reduced in the cytosol. trans-4-Hydroxy-L-proline:NADP+ 5-oxidoreductase Arginine and proline metabolism EC:1.5.1.2, encoded by Pycr2 or Pycr1.
- 2-oxoglutarate + o2 + l-proline -> co2 + trans 4 hydroxy l proline c5h9no3 + succinate in the mitochondrion. L-Proline, 2-Oxoglutarate:Oxygen Oxidoreductase (4-Hydroxylating), encoded by P4ha2 or P4ha1 or P4ha3.
- nicotinamide adenine dinucleotide + trans 4 hydroxy l proline c5h9no3 <-> 2 proton + nicotinamide adenine dinucleotide - reduced + l 1 pyrroline 3 hydroxy 5 carboxylate c5h6no3 in the mitochondrion. trans-4-Hydroxy-L-proline:NAD+ 5-oxidoreductase Arginine and proline metabolism EC:1.5.1.2 (EC 1.5.1.12), encoded by Pycr1 or Pycr2.
- trans 4 hydroxy l proline c5h9no3 + nicotinamide adenine dinucleotide phosphate <-> 2 proton + l 1 pyrroline 3 hydroxy 5 carboxylate c5h6no3 + nicotinamide adenine dinucleotide phosphate - reduced in the mitochondrion. trans-4-Hydroxy-L-proline:NAD+ 5-oxidoreductase Arginine and proline metabolism EC:1.5.1.2 (EC 1.5.1.12), encoded by Pycr1 or Pycr2.
- 2 h2o + l 1 pyrroline 3 hydroxy 5 carboxylate c5h6no3 + nicotinamide adenine dinucleotide phosphate <-> proton + l erythro 4 hydroxyglutamate c5h8no5 + nicotinamide adenine dinucleotide phosphate - reduced in the mitochondrion. L-1-Pyrroline-3-hydroxy-5-carboxylate:NADP+ oxidoreductase Arginine and proline metabolism EC:1.5.1.12 (EC 1.2.1.88), encoded by Aldh4a1.
- proton + n(1)-acetylsperminium(3+) + coenzyme a <-> acetyl-coa + spermine c10h30n4 in the cytosol. Diamine N-Acetyltransferase, encoded by Sat1 or Sat2.
- acetyl-coa + spermidine -> proton + coenzyme a + n1-acetylspermidine in the cytosol. Spermidine acetyltransferase, encoded by Sat2 or Sat1.
- acetyl-coa + spermine c10h30n4 -> proton + n(1)-acetylsperminium(3+) + coenzyme a in the cytosol. Spermine acetyltransferase, encoded by Sat2 or Sat1.
- h2o + o2 + spermine c10h30n4 -> hydrogen peroxide + spermidine + beta-aminopropion aldehyde in the cytosol. Spermine oxidase, encoded by Smox.
- 2 proton + 1-pyrroline-5-carboxylate + nicotinamide adenine dinucleotide phosphate - reduced -> nicotinamide adenine dinucleotide phosphate + l-proline in the cytosol. pyrroline-5-carboxylate reductase (EC 1.5.1.2), encoded by Pycr2 or Pycr3.
- l-proline + flavin adenine dinucleotide oxidized -> proton + 1-pyrroline-5-carboxylate + flavin adenine dinucleotide reduced in the cytosol. Proline dehydrogenase (EC 1.5.-.-, 1.5.99.8), encoded by Prodh2.
- 2 proton + nicotinamide adenine dinucleotide phosphate - reduced + 1-pyrroline-5-carboxylate -> l-proline + nicotinamide adenine dinucleotide phosphate in the mitochondrion. pyrroline-5-carboxylate reductase (m) (EC 1.5.1.2), encoded by Pycr1 or Pycr2.
- l-proline + flavin adenine dinucleotide oxidized -> proton + 1-pyrroline-5-carboxylate + flavin adenine dinucleotide reduced in the mitochondrion. Proline dehydrogenase (m) (EC 1.5.-.-, 1.5.99.8), encoded by Prodh or Prodh2.
- 2 proton + nicotinamide adenine dinucleotide - reduced + 1-pyrroline-5-carboxylate -> nicotinamide adenine dinucleotide + l-proline in the mitochondrion. pyrroline-5-carboxylate reductase (m) (EC 1.5.1.2, 1.5.99.8), encoded by Pycr1 or Pycr2.

Subsystem: ARGININE AND PROLINE METABOLISM